output_pathwaytools_CFT073 (PaulineGHG/aucomana): 6-hydroxymethyl-dihydropterin diphosphate biosynthesis I
Organism: an organism or community that the file does not name
3 reactions and 3 genes.

reaction | equation | compartment | EC | gene rule | PMID
GTP-CYCLOHYDRO-I-RXN: GTP cyclohydrolase I | GTP + H2O => H+ + formate + 7,8-dihydroneopterin 3'-triphosphate | cytosol | - | c2688 | -
H2NEOPTERINALDOL-RXN: Dihydroneopterin aldolase | D-erythro-7,8-dihydroneopterin => 6-(hydroxymethyl)-7,8-dihydropterin + glycolaldehyde | cytosol | - | c3808 | -
H2PTERIDINEPYROPHOSPHOKIN-RXN: 2-amino-4-hydroxy-6- hydroxymethyldihydropteridine pyrophosphokinase | 6-(hydroxymethyl)-7,8-dihydropterin + ATP => H+ + (7,8-dihydropterin-6-yl)methyl diphosphate + AMP | cytosol | - | c0175 | -

Genes: c2688, c3808, c0175